180_genome (pavan-kumar-s/community_modelling): adenosine ribonucleotides de novo biosynthesis
Organism: an organism or community that the file does not name
5 reactions and 3 genes.

1. ATP:AMP phosphotransferase, EC 2.7.4.3
   H+ + ATP + AMP <=> 2 ADP  (cytosol)
   Genes: NODE_1_2018442_2017816

2. IMP:L-aspartate ligase (GDP-forming), EC 6.3.4.4
   GTP + L-Aspartate + IMP => Phosphate + 2 H+ + GDP + Adenylosuccinate  (cytosol)
   Genes: NODE_1_2144319_2145575

3. N6-(1,2-dicarboxyethyl)AMP AMP-lyase (fumarate-forming), EC 4.3.2.2
   Adenylosuccinate <=> AMP + Fumarate  (cytosol)
   Genes: NODE_1_1629842_1628412

4. 1-(5'-Phosphoribosyl)-5-amino-4-(N-succinocarboxamide)-imidazole AMP-lyase, EC 4.3.2.2
   SAICAR <=> H+ + Fumarate + AICAR  (cytosol)
   Genes: NODE_1_1629842_1628412

5. ATP:dAMP phosphotransferase, EC 2.7.4.3
   H+ + ATP + dAMP <=> ADP + dADP  (cytosol)
   Genes: NODE_1_2018442_2017816

Genes: NODE_1_2018442_2017816, NODE_1_1629842_1628412, NODE_1_2144319_2145575